One subsystem of AGORA2 Leptotrichia wadei KA00185, a genome-scale metabolic model of Leptotrichia wadei KA00185, version 2.01: 6 reactions and 6 genes.
Reactions are grouped by the subsystem they have in other AGORA2 strains.

reaction | equation | compartment | EC | gene rule | PMID
Alanine Racemase | L-alanine <=> D-alanine | cytoplasm | 5.1.1.1 | HMPREF3180_RS07880 or HMPREF3180_RS08985 | -
D-alanine--D-alanine ligase (EC 6.3.2.4) | 2 D-alanine + ATP => ADP + D-Alanyl-D-alanine + H+ + phosphate | cytoplasm | 6.3.2.4 | - | -
Argininosuccinate Synthase | L-aspartate + ATP + L-citrulline => AMP + N(omega)-(L-Arginino)succinate + H+ + Diphosphate | cytoplasm | 6.3.4.5 | HMPREF3180_RS00905 | -
Argininosuccinate Lyase | N(omega)-(L-Arginino)succinate <=> L-arginine + Fumarate | cytoplasm | 4.3.2.1 | HMPREF3180_RS02645 | -
asparagine synthetase | L-aspartate + ATP + Ammonium => AMP + L-asparagine + H+ + Diphosphate | cytoplasm | 6.3.1.1 | HMPREF3180_RS03890 | -
Aspartate Transaminase | 2-Oxoglutarate + L-aspartate <=> L-glutamate + Oxaloacetate | cytoplasm | 2.6.1.1 | HMPREF3180_RS05890 | -

Genes: HMPREF3180_RS07880, HMPREF3180_RS08985, HMPREF3180_RS02645, HMPREF3180_RS00905, HMPREF3180_RS03890, HMPREF3180_RS05890

Subsystem: Alanine and aspartate metabolism